allOutput (diCenzo-GC/S_meliloti_pSymA_swapping): Transport (part 3 of 3)
Organism: an organism or community that the file does not name
227 reactions and 441 genes.
The model file names no subsystems; reactions are grouped by the subsystem or pathway that their identifiers have in BiGG, VMH, KEGG or MetaCyc, so a group may be only a fragment of its pathway.

- H2O [cytosol] + ATP [cytosol] + ala-L-Thr-L [extracellular space] -> H+ [cytosol] + Phosphate [cytosol] + ADP [cytosol] + ala-L-Thr-L [cytosol]. Dipeptide transport via ABC system (ala-thr) (EC 3.A.1.5.-), encoded by (Annotated_BL225C.CDS.11772 or Annotated_BL225C.CDS.12772 or Annotated_BL225C.CDS.9784 or Annotated_BL225C.CDS.9496 or Annotated_BL225C.CDS.9370 or Annotated_BL225C.CDS.12922 or Annotated_BL225C.CDS.7484 or Annotated_BL225C.CDS.13265 or Annotated_BL225C.CDS.12043 or Annotated_BL225C.CDS.11803) or (Annotated_BL225C.CDS.10988 or Annotated_BL225C.CDS.9558 or Annotated_BL225C.CDS.8894 or Annotated_BL225C.CDS.11766 or Annotated_BL225C.CDS.11908 or Annotated_BL225C.CDS.11181 or Annotated_BL225C.CDS.13384) or (Annotated_BL225C.CDS.11184 or Annotated_BL225C.CDS.12531) or (Annotated_BL225C.CDS.11907 or Annotated_BL225C.CDS.11182 or Annotated_BL225C.CDS.12919 or Annotated_BL225C.CDS.10989 or Annotated_BL225C.CDS.9366 or Annotated_BL225C.CDS.11765) or (Annotated_BL225C.CDS.10398 or Annotated_BL225C.CDS.12529).
- H2O [cytosol] + ATP [cytosol] + gly-asn-L [extracellular space] -> H+ [cytosol] + Phosphate [cytosol] + ADP [cytosol] + gly-asn-L [cytosol]. Dipeptide transport via ABC system (gly-asn) (EC 3.A.1.5.-), encoded by (Annotated_BL225C.CDS.11772 or Annotated_BL225C.CDS.12772 or Annotated_BL225C.CDS.9784 or Annotated_BL225C.CDS.9496 or Annotated_BL225C.CDS.9370 or Annotated_BL225C.CDS.12922 or Annotated_BL225C.CDS.7484 or Annotated_BL225C.CDS.13265 or Annotated_BL225C.CDS.12043 or Annotated_BL225C.CDS.11803) or (Annotated_BL225C.CDS.10988 or Annotated_BL225C.CDS.9558 or Annotated_BL225C.CDS.8894 or Annotated_BL225C.CDS.11766 or Annotated_BL225C.CDS.11908 or Annotated_BL225C.CDS.11181 or Annotated_BL225C.CDS.13384) or (Annotated_BL225C.CDS.11184 or Annotated_BL225C.CDS.12531) or (Annotated_BL225C.CDS.11907 or Annotated_BL225C.CDS.11182 or Annotated_BL225C.CDS.12919 or Annotated_BL225C.CDS.10989 or Annotated_BL225C.CDS.9366 or Annotated_BL225C.CDS.11765) or (Annotated_BL225C.CDS.10398 or Annotated_BL225C.CDS.12529).
- H2O [cytosol] + ATP [cytosol] + Gly-Gln [extracellular space] -> H+ [cytosol] + Phosphate [cytosol] + ADP [cytosol] + Gly-Gln [cytosol]. Dipeptide transport via ABC system (gly-gln) (EC 3.6.3.23, 3.A.1.5.-), encoded by (Annotated_BL225C.CDS.11772 or Annotated_BL225C.CDS.12772 or Annotated_BL225C.CDS.9784 or Annotated_BL225C.CDS.9496 or Annotated_BL225C.CDS.9370 or Annotated_BL225C.CDS.12922 or Annotated_BL225C.CDS.7484 or Annotated_BL225C.CDS.13265 or Annotated_BL225C.CDS.12043 or Annotated_BL225C.CDS.11803) or (Annotated_BL225C.CDS.10988 or Annotated_BL225C.CDS.9558 or Annotated_BL225C.CDS.8894 or Annotated_BL225C.CDS.11766 or Annotated_BL225C.CDS.11908 or Annotated_BL225C.CDS.11181 or Annotated_BL225C.CDS.13384) or (Annotated_BL225C.CDS.11184 or Annotated_BL225C.CDS.12531) or (Annotated_BL225C.CDS.11907 or Annotated_BL225C.CDS.11182 or Annotated_BL225C.CDS.12919 or Annotated_BL225C.CDS.10989 or Annotated_BL225C.CDS.9366 or Annotated_BL225C.CDS.11765) or (Annotated_BL225C.CDS.10398 or Annotated_BL225C.CDS.12529).
- H2O [cytosol] + ATP [cytosol] + Thyminose [extracellular space] -> H+ [cytosol] + Phosphate [cytosol] + ADP [cytosol] + Thyminose [cytosol]. Deoxyribose transport via ABC system (EC 3.6.3.17), encoded by (Annotated_BL225C.CDS.13071 or Annotated_BL225C.CDS.12474 or Annotated_BL225C.CDS.13036) and (Annotated_BL225C.CDS.11794 or Annotated_BL225C.CDS.13356 or Annotated_BL225C.CDS.12889 or Annotated_BL225C.CDS.10726 or Annotated_BL225C.CDS.12254 or Annotated_BL225C.CDS.12475 or Annotated_BL225C.CDS.13509 or Annotated_BL225C.CDS.11083 or Annotated_BL225C.CDS.13034 or Annotated_BL225C.CDS.12893 or Annotated_BL225C.CDS.13554) and (Annotated_BL225C.CDS.12912 or Annotated_BL225C.CDS.13508 or Annotated_BL225C.CDS.9524 or Annotated_BL225C.CDS.13033 or Annotated_BL225C.CDS.11043 or Annotated_BL225C.CDS.9502 or Annotated_BL225C.CDS.11795 or Annotated_BL225C.CDS.10102 or Annotated_BL225C.CDS.11084 or Annotated_BL225C.CDS.13069 or Annotated_BL225C.CDS.13249 or Annotated_BL225C.CDS.10725 or Annotated_BL225C.CDS.13751 or Annotated_BL225C.CDS.6411 or Annotated_BL225C.CDS.13555 or Annotated_BL225C.CDS.12255 or Annotated_BL225C.CDS.9490 or Annotated_BL225C.CDS.12345 or Annotated_BL225C.CDS.12477).
- H2O [cytosol] + ATP [cytosol] + ethanesulfonate [extracellular space] -> H+ [cytosol] + Phosphate [cytosol] + ADP [cytosol] + ethanesulfonate [cytosol]. ethanesulfonate transport via ABC system, encoded by Annotated_BL225C.CDS.13461 and Annotated_BL225C.CDS.13460 and Annotated_BL225C.CDS.13459.
- H2O [cytosol] + ATP [cytosol] + Fe2+ [extracellular space] -> Fe2+ [cytosol] + H+ [cytosol] + Phosphate [cytosol] + ADP [cytosol]. iron (II) transport via ABC system, encoded by unknown genes.
- 2 H+ [extracellular space] + Fumarate [extracellular space] <-> 2 H+ [cytosol] + Fumarate [cytosol]. fumarate transport inout via proton symport (2 H) (EC 2.A.56.-.-), encoded by Annotated_BL225C.CDS.13418.
- H2O [cytosol] + ATP [cytosol] + hexanesulfonate [extracellular space] -> H+ [cytosol] + Phosphate [cytosol] + ADP [cytosol] + hexanesulfonate [cytosol]. hexanesulfonate transport via ABC system, encoded by Annotated_BL225C.CDS.13461 and Annotated_BL225C.CDS.13460 and Annotated_BL225C.CDS.13459.
- H2O [cytosol] + ATP [cytosol] + Isethionate [extracellular space] -> H+ [cytosol] + Phosphate [cytosol] + ADP [cytosol] + Isethionate [cytosol]. Isethionate transport via ABC system, encoded by Annotated_BL225C.CDS.13461 and Annotated_BL225C.CDS.13460 and Annotated_BL225C.CDS.13459.
- H2O [cytosol] + ATP [cytosol] + L-Cysteate [extracellular space] -> H+ [cytosol] + Phosphate [cytosol] + ADP [cytosol] + L-Cysteate [cytosol]. cysteate transport via ABC system, encoded by Annotated_BL225C.CDS.13461 and Annotated_BL225C.CDS.13460 and Annotated_BL225C.CDS.13459.
- H2O [cytosol] + ATP [cytosol] + L-Methionine S-oxide [extracellular space] -> H+ [cytosol] + Phosphate [cytosol] + ADP [cytosol] + L-Methionine S-oxide [cytosol]. L-methionine S-oxide transport via ABC system, encoded by Annotated_BL225C.CDS.9850 and Annotated_BL225C.CDS.9851 and Annotated_BL225C.CDS.9852.
- H2O [cytosol] + ATP [cytosol] + L-methionine R-oxide [extracellular space] -> H+ [cytosol] + Phosphate [cytosol] + ADP [cytosol] + L-methionine R-oxide [cytosol]. L-methionine R-oxide transport via ABC system, encoded by Annotated_BL225C.CDS.9850 and Annotated_BL225C.CDS.9851 and Annotated_BL225C.CDS.9852.
- Mg [cytosol] <-> Mg [extracellular space]. magnesium transport in/out via permease (no H+) (EC 1.A.35.-.-), encoded by ((Annotated_BL225C.CDS.7588 or Annotated_BL225C.CDS.10560) or Annotated_BL225C.CDS.8170) or (Annotated_BL225C.CDS.10803 or Annotated_BL225C.CDS.4643).
- H2O [cytosol] + ATP [cytosol] + MOPS [extracellular space] -> H+ [cytosol] + Phosphate [cytosol] + ADP [cytosol] + MOPS [cytosol]. MOPS transport via ABC system, encoded by Annotated_BL225C.CDS.13461 and Annotated_BL225C.CDS.13460 and Annotated_BL225C.CDS.13459.
- H2O [cytosol] + ATP [cytosol] + methanesulfonate [extracellular space] -> H+ [cytosol] + Phosphate [cytosol] + ADP [cytosol] + methanesulfonate [cytosol]. methanesulfonate transport via ABC system, encoded by Annotated_BL225C.CDS.13461 and Annotated_BL225C.CDS.13460 and Annotated_BL225C.CDS.13459.
- H+ [extracellular space] + Nitrite [extracellular space] <-> H+ [cytosol] + Nitrite [cytosol]. nitrite transport in via proton symport, encoded by Annotated_BL225C.CDS.12951.
- 2 H+ [cytosol] + Nitrate [cytosol] + Menaquinol 8 [cytosol] <-> H2O [cytosol] + 2 H+ [extracellular space] + Nitrite [cytosol] + Menaquinone 8 [cytosol]. Nitrate reductase (Menaquinol-8), encoded by Annotated_BL225C.CDS.11683 or Annotated_BL225C.CDS.12293 or Annotated_BL225C.CDS.12291.
- H+ [extracellular space] + Nitrate [extracellular space] <-> H+ [cytosol] + Nitrate [cytosol]. nitrate transport in via proton symport, encoded by Annotated_BL225C.CDS.12951.
- 2 H+ [cytosol] + Nitrate [cytosol] + Ubiquinol-8 [cytosol] -> Ubiquinone-8 [cytosol] + H2O [cytosol] + 2 H+ [extracellular space] + Nitrite [cytosol]. Nitrate reductase (Ubiquinol-8) (EC 1.7.99.4), encoded by (Annotated_BL225C.CDS.11683 or unknown genes and (Annotated_BL225C.CDS.11681) and Annotated_BL225C.CDS.11682) or Annotated_BL225C.CDS.12291) or (unknown genes and (Annotated_BL225C.CDS.11327) and (Annotated_BL225C.CDS.11326))).
- H2O [cytosol] + ATP [cytosol] + Sulfoacetate [extracellular space] -> H+ [cytosol] + Phosphate [cytosol] + ADP [cytosol] + Sulfoacetate [cytosol]. sulfoacetate transport via ABC system, encoded by Annotated_BL225C.CDS.13461 and Annotated_BL225C.CDS.13460 and Annotated_BL225C.CDS.13459.
- Urea [extracellular space] <-> Urea [cytosol]. Urea transport via facilitate diffusion, encoded by unknown genes.
- H+ [extracellular space] + Allantoin [extracellular space] <-> H+ [cytosol] + Allantoin [cytosol]. allantoin transport in via proton symport, encoded by Annotated_BL225C.CDS.7541.
- H2O [cytosol] + ATP [cytosol] + L-Arabinose [extracellular space] -> H+ [cytosol] + Phosphate [cytosol] + ADP [cytosol] + L-Arabinose [cytosol]. L-arabinose ABC transport, encoded by Annotated_BL225C.CDS.12214 and Annotated_BL225C.CDS.12213 and Annotated_BL225C.CDS.12212.
- H2O [cytosol] + ATP [cytosol] + L-Leucine [extracellular space] -> H+ [cytosol] + Phosphate [cytosol] + ADP [cytosol] + L-Leucine [cytosol]. L-leucine ABC transport (EC 3.6.3.22), encoded by Annotated_BL225C.CDS.10397 and Annotated_BL225C.CDS.10398 and Annotated_BL225C.CDS.10399 and Annotated_BL225C.CDS.10400.
- H2O [cytosol] + ATP [cytosol] + Amylotriose [extracellular space] -> H+ [cytosol] + Phosphate [cytosol] + ADP [cytosol] + Amylotriose [cytosol]. Maltotriose ABC transport (EC 3.6.3.18), encoded by Annotated_BL225C.CDS.13062 and Annotated_BL225C.CDS.13061 and Annotated_BL225C.CDS.13060 and Annotated_BL225C.CDS.13059.
- 2 H+ [extracellular space] + Succinate [extracellular space] <-> 2 H+ [cytosol] + Succinate [cytosol]. succinate transport via proton symport (2 H) (periplasm), encoded by Annotated_BL225C.CDS.13418.
- 2 H+ [extracellular space] + L-Malate [extracellular space] <-> 2 H+ [cytosol] + L-Malate [cytosol]. L-malate transport via proton symport (2 H) (periplasm), encoded by Annotated_BL225C.CDS.13418.
- 6 H+ [cytosol] + 2 Cytochrome c2+ [cytosol] + 0.5 O2 [cytosol] <-> H2O [cytosol] + 4 H+ [extracellular space] + 2 Cytochrome c3+ [cytosol]. cytochrome-c oxidase (H+/e- = 2) (EC 1.9.3.1), encoded by (Annotated_BL225C.CDS.12450 or Annotated_BL225C.CDS.569) and Annotated_BL225C.CDS.9825 and (Annotated_BL225C.CDS.7662 or Annotated_BL225C.CDS.12450) and (Annotated_BL225C.CDS.7661 or Annotated_BL225C.CDS.13199 or Annotated_BL225C.CDS.12452).
- 2.5 H+ [cytosol] + 0.5 O2 [cytosol] + Ubiquinol-8 [cytosol] -> Ubiquinone-8 [cytosol] + H2O [cytosol] + 2.5 H+ [extracellular space]. cytochrome oxidase bo3 (ubiquinol-8: 2.5 protons), encoded by Annotated_BL225C.CDS.13618 or Annotated_BL225C.CDS.13616 or unknown genes and Annotated_BL225C.CDS.8705 and Annotated_BL225C.CDS.8704 and unknown gene) or Annotated_BL225C.CDS.13619 or unknown genes and Annotated_BL225C.CDS.10033) or Annotated_BL225C.CDS.13617.
- Ubiquinone-8 [cytosol] + H2O [extracellular space] + D-Glucose [extracellular space] -> H+ [extracellular space] + GLCN [extracellular space] + Ubiquinol-8 [cytosol]. Glucose dehydrogenase (ubiquinone-8 as acceptor), encoded by Annotated_BL225C.CDS.7738.
- NADH [cytosol] + Ubiquinone-8 [cytosol] + 4.5 H+ [cytosol] <-> NAD [cytosol] + 3.5 H+ [extracellular space] + Ubiquinol-8 [cytosol]. NADH dehydrogenase (ubiquinone-8 & 3.5 protons) (EC 1.6.5.3), encoded by (Annotated_BL225C.CDS.8042 or Annotated_BL225C.CDS.11858) and (Annotated_BL225C.CDS.8043 or Annotated_BL225C.CDS.11855 or Annotated_BL225C.CDS.11857) and (Annotated_BL225C.CDS.8041 or Annotated_BL225C.CDS.11859) and (Annotated_BL225C.CDS.11853 or Annotated_BL225C.CDS.8045) and (Annotated_BL225C.CDS.8035 or Annotated_BL225C.CDS.11848 or Annotated_BL225C.CDS.8037) and (Annotated_BL225C.CDS.11843 or Annotated_BL225C.CDS.8039) and (Annotated_BL225C.CDS.8031 or Annotated_BL225C.CDS.11851) and (Annotated_BL225C.CDS.8040 or Annotated_BL225C.CDS.11844) and (Annotated_BL225C.CDS.11854 or Annotated_BL225C.CDS.8044) and (Annotated_BL225C.CDS.11847 or Annotated_BL225C.CDS.8036) and (Annotated_BL225C.CDS.8038 or Annotated_BL225C.CDS.11846) and (Annotated_BL225C.CDS.8032 or Annotated_BL225C.CDS.11850) and (Annotated_BL225C.CDS.5108 or Annotated_BL225C.CDS.8030) and (Annotated_BL225C.CDS.8033 or Annotated_BL225C.CDS.11849).
- NADH [cytosol] + NADP [cytosol] + 2 H+ [extracellular space] <-> NAD [cytosol] + NADPH [cytosol] + 2 H+ [cytosol]. NAD(P) transhydrogenase (EC 1.6.1.1), encoded by (Annotated_BL225C.CDS.9822 and (Annotated_BL225C.CDS.9824 or Annotated_BL225C.CDS.9823)) or Annotated_BL225C.CDS.8616.
- H+ [extracellular space] + Phenylpropanoate [extracellular space] <-> H+ [cytosol] + Phenylpropanoate [cytosol]. 3-phenylpropionate transport via proton symport, reversible, encoded by Annotated_BL225C.CDS.8721.
- H2O [cytosol] + ATP [cytosol] + K+ [extracellular space] -> K+ [cytosol] + H+ [cytosol] + Phosphate [cytosol] + ADP [cytosol]. Potassium ABC transporter (EC 3.6.3.10, 3.6.3.12, 7.2.2.d), encoded by Annotated_BL225C.CDS.10880 and Annotated_BL225C.CDS.10878 and Annotated_BL225C.CDS.10879.
- H2O [cytosol] + ATP [cytosol] + Maltohexaose [extracellular space] -> H+ [cytosol] + Phosphate [cytosol] + ADP [cytosol] + Maltohexaose [cytosol]. maltohexaose transport via ABC system, encoded by ((Annotated_BL225C.CDS.12668 or Annotated_BL225C.CDS.13566 or Annotated_BL225C.CDS.13218 or Annotated_BL225C.CDS.13059 or Annotated_BL225C.CDS.12572 or Annotated_BL225C.CDS.9473 or Annotated_BL225C.CDS.12701 or Annotated_BL225C.CDS.13645) or (Annotated_BL225C.CDS.12704 or Annotated_BL225C.CDS.13644 or Annotated_BL225C.CDS.12361 or Annotated_BL225C.CDS.13062) or (Annotated_BL225C.CDS.12703 or Annotated_BL225C.CDS.13646 or Annotated_BL225C.CDS.13061 or Annotated_BL225C.CDS.13568) or (Annotated_BL225C.CDS.11358 or Annotated_BL225C.CDS.9472 or Annotated_BL225C.CDS.12702 or Annotated_BL225C.CDS.13647 or Annotated_BL225C.CDS.13060 or Annotated_BL225C.CDS.13569)) or ((Annotated_BL225C.CDS.10954)).
- Cl- [extracellular space] <-> Cl- [cytosol]. chlorideion transport out via diffusion, encoded by unknown gene.
- 2 H+ [cytosol] + 0.5 O2 [cytosol] + Menaquinol 8 [cytosol] -> H2O [cytosol] + 2 H+ [extracellular space] + Menaquinone 8 [cytosol]. cytochrome oxidase bd (menaquinol-8: 2 protons), encoded by Annotated_BL225C.CDS.13616 or Annotated_BL225C.CDS.13619 or Annotated_BL225C.CDS.13617 or Annotated_BL225C.CDS.13618 or Annotated_BL225C.CDS.8704 or Annotated_BL225C.CDS.10033 or Annotated_BL225C.CDS.8705.
- PPi [cytosol] + H+ [cytosol] -> H+ [extracellular space] + PPi [extracellular space]. phosphate ABC transporter permease protein, encoded by Annotated_BL225C.CDS.7530 or Annotated_BL225C.CDS.10427.
- H2O [cytosol] + ATP [cytosol] + Gly-Cys [extracellular space] -> Phosphate [cytosol] + ADP [cytosol] + Gly-Cys [cytosol]. Gly-Cys ABC transporters (EC 3.A.1.5.-), encoded by (Annotated_BL225C.CDS.11772 or Annotated_BL225C.CDS.12772 or Annotated_BL225C.CDS.9784 or Annotated_BL225C.CDS.9496 or Annotated_BL225C.CDS.9370 or Annotated_BL225C.CDS.12922 or Annotated_BL225C.CDS.7484 or Annotated_BL225C.CDS.13265 or Annotated_BL225C.CDS.12043 or Annotated_BL225C.CDS.11803) or (Annotated_BL225C.CDS.10988 or Annotated_BL225C.CDS.9558 or Annotated_BL225C.CDS.8894 or Annotated_BL225C.CDS.11766 or Annotated_BL225C.CDS.11908 or Annotated_BL225C.CDS.11181 or Annotated_BL225C.CDS.13384) or (Annotated_BL225C.CDS.11184 or Annotated_BL225C.CDS.12531) or (Annotated_BL225C.CDS.11907 or Annotated_BL225C.CDS.11182 or Annotated_BL225C.CDS.12919 or Annotated_BL225C.CDS.10989 or Annotated_BL225C.CDS.9366 or Annotated_BL225C.CDS.11765) or (Annotated_BL225C.CDS.10398 or Annotated_BL225C.CDS.12529).
- H2O [cytosol] + ATP [cytosol] + Gly-Leu [extracellular space] -> Phosphate [cytosol] + ADP [cytosol] + Gly-Leu [cytosol]. Gly-Leu ABC transporters (EC 3.A.1.5.-), encoded by (Annotated_BL225C.CDS.11772 or Annotated_BL225C.CDS.12772 or Annotated_BL225C.CDS.9784 or Annotated_BL225C.CDS.9496 or Annotated_BL225C.CDS.9370 or Annotated_BL225C.CDS.12922 or Annotated_BL225C.CDS.7484 or Annotated_BL225C.CDS.13265 or Annotated_BL225C.CDS.12043 or Annotated_BL225C.CDS.11803) or (Annotated_BL225C.CDS.10988 or Annotated_BL225C.CDS.9558 or Annotated_BL225C.CDS.8894 or Annotated_BL225C.CDS.11766 or Annotated_BL225C.CDS.11908 or Annotated_BL225C.CDS.11181 or Annotated_BL225C.CDS.13384) or (Annotated_BL225C.CDS.11184 or Annotated_BL225C.CDS.12531) or (Annotated_BL225C.CDS.11907 or Annotated_BL225C.CDS.11182 or Annotated_BL225C.CDS.12919 or Annotated_BL225C.CDS.10989 or Annotated_BL225C.CDS.9366 or Annotated_BL225C.CDS.11765) or (Annotated_BL225C.CDS.10398 or Annotated_BL225C.CDS.12529).
- H2O [cytosol] + ATP [cytosol] + Gly-Phe [extracellular space] -> Phosphate [cytosol] + ADP [cytosol] + Gly-Phe [cytosol]. Gly-Phe ABC transporters (EC 3.A.1.5.-), encoded by (Annotated_BL225C.CDS.11772 or Annotated_BL225C.CDS.12772 or Annotated_BL225C.CDS.9784 or Annotated_BL225C.CDS.9496 or Annotated_BL225C.CDS.9370 or Annotated_BL225C.CDS.12922 or Annotated_BL225C.CDS.7484 or Annotated_BL225C.CDS.13265 or Annotated_BL225C.CDS.12043 or Annotated_BL225C.CDS.11803) or (Annotated_BL225C.CDS.10988 or Annotated_BL225C.CDS.9558 or Annotated_BL225C.CDS.8894 or Annotated_BL225C.CDS.11766 or Annotated_BL225C.CDS.11908 or Annotated_BL225C.CDS.11181 or Annotated_BL225C.CDS.13384) or (Annotated_BL225C.CDS.11184 or Annotated_BL225C.CDS.12531) or (Annotated_BL225C.CDS.11907 or Annotated_BL225C.CDS.11182 or Annotated_BL225C.CDS.12919 or Annotated_BL225C.CDS.10989 or Annotated_BL225C.CDS.9366 or Annotated_BL225C.CDS.11765) or (Annotated_BL225C.CDS.10398 or Annotated_BL225C.CDS.12529).
- H2O [cytosol] + ATP [cytosol] + Gly-Tyr [extracellular space] -> Phosphate [cytosol] + ADP [cytosol] + Gly-Tyr [cytosol]. Gly-Try ABC transporters (EC 3.A.1.5.-), encoded by (Annotated_BL225C.CDS.11772 or Annotated_BL225C.CDS.12772 or Annotated_BL225C.CDS.9784 or Annotated_BL225C.CDS.9496 or Annotated_BL225C.CDS.9370 or Annotated_BL225C.CDS.12922 or Annotated_BL225C.CDS.7484 or Annotated_BL225C.CDS.13265 or Annotated_BL225C.CDS.12043 or Annotated_BL225C.CDS.11803) or (Annotated_BL225C.CDS.10988 or Annotated_BL225C.CDS.9558 or Annotated_BL225C.CDS.8894 or Annotated_BL225C.CDS.11766 or Annotated_BL225C.CDS.11908 or Annotated_BL225C.CDS.11181 or Annotated_BL225C.CDS.13384) or (Annotated_BL225C.CDS.11184 or Annotated_BL225C.CDS.12531) or (Annotated_BL225C.CDS.11907 or Annotated_BL225C.CDS.11182 or Annotated_BL225C.CDS.12919 or Annotated_BL225C.CDS.10989 or Annotated_BL225C.CDS.9366 or Annotated_BL225C.CDS.11765) or (Annotated_BL225C.CDS.10398 or Annotated_BL225C.CDS.12529).
- H2O [cytosol] + ATP [cytosol] + Cd2+ [cytosol] -> H+ [cytosol] + Phosphate [cytosol] + ADP [cytosol] + Cd2+ [extracellular space]. cadmium transport out via ABC system (EC 3.6.3.3, 3.6.3.46, 3.A.3.-.-), encoded by Annotated_BL225C.CDS.12381 or Annotated_BL225C.CDS.10366 or Annotated_BL225C.CDS.10634.
- H2O [cytosol] + ATP [cytosol] + Hg2+ [cytosol] -> H+ [cytosol] + Phosphate [cytosol] + ADP [cytosol] + Hg2+ [extracellular space]. Mercury (Hg+2) ABC transporter, encoded by Annotated_BL225C.CDS.12381 or Annotated_BL225C.CDS.10366 or Annotated_BL225C.CDS.10634.
- H2O [cytosol] + ATP [cytosol] + Pb [cytosol] -> H+ [cytosol] + Phosphate [cytosol] + ADP [cytosol] + Pb [extracellular space]. Lead (Pb+2) ABC transporter, encoded by Annotated_BL225C.CDS.12381 or Annotated_BL225C.CDS.10366 or Annotated_BL225C.CDS.10634.
- H2O [cytosol] + ATP [cytosol] + L-Lysine [extracellular space] -> H+ [cytosol] + Phosphate [cytosol] + ADP [cytosol] + L-Lysine [cytosol]. L-lysine ABC transport (EC 3.6.3.21), encoded by Annotated_BL225C.CDS.10985 and Annotated_BL225C.CDS.10986 and Annotated_BL225C.CDS.10987 and Annotated_BL225C.CDS.10988 and Annotated_BL225C.CDS.10989.
- H+ [extracellular space] + L-Lysine [cytosol] <-> H+ [cytosol] + L-Lysine [extracellular space]. LYSt3r, encoded by Annotated_BL225C.CDS.9059.
- Mn2+ [cytosol] + H+ [extracellular space] <-> H+ [cytosol] + Mn2+ [extracellular space]. manganese (Mn+2) transport out via proton antiport (periplasm), encoded by Annotated_BL225C.CDS.9342.
- H2O [cytosol] + ATP [cytosol] + Mn2+ [extracellular space] -> Mn2+ [cytosol] + H+ [cytosol] + Phosphate [cytosol] + ADP [cytosol]. Manganese-ABC transport (EC 3.6.3.35, 3.A.1.15.-, 7.2.2.c), encoded by Annotated_BL225C.CDS.9988 and Annotated_BL225C.CDS.9989 and Annotated_BL225C.CDS.9987 and Annotated_BL225C.CDS.9990.
- H2O [cytosol] + ATP [cytosol] + Ornithine [extracellular space] -> H+ [cytosol] + Phosphate [cytosol] + ADP [cytosol] + Ornithine [cytosol]. L-ornithine ABC transport (EC 3.6.3.21), encoded by Annotated_BL225C.CDS.8250 and Annotated_BL225C.CDS.8249 and Annotated_BL225C.CDS.8248 and Annotated_BL225C.CDS.8247.
- Ornithine [cytosol] + L-Arginine [extracellular space] <-> L-Arginine [cytosol] + Ornithine [extracellular space]. arginine/ornithine antiporter, encoded by Annotated_BL225C.CDS.12106 or Annotated_BL225C.CDS.12107.
- H2O [cytosol] + ATP [cytosol] + Co2+ [extracellular space] -> Co2+ [cytosol] + H+ [cytosol] + Phosphate [cytosol] + ADP [cytosol]. Cobalt ABC transport, encoded by Annotated_BL225C.CDS.13316 and Annotated_BL225C.CDS.13315 and Annotated_BL225C.CDS.13314.
- Co2+ [cytosol] <-> Co2+ [extracellular space]. cobalt transport in/out via permease (no H+), encoded by (Annotated_BL225C.CDS.7588 or Annotated_BL225C.CDS.10560) or (Annotated_BL225C.CDS.10803 or Annotated_BL225C.CDS.4643).
- H2O [cytosol] + ATP [cytosol] + Zn2+ [extracellular space] -> Zn2+ [cytosol] + H+ [cytosol] + Phosphate [cytosol] + ADP [cytosol]. Zinc-ABC transport (EC 3.A.1.15.-, 7.2.2.s), encoded by Annotated_BL225C.CDS.8859 and Annotated_BL225C.CDS.8860 and Annotated_BL225C.CDS.8858.
- Zn2+ [cytosol] + H+ [extracellular space] + K+ [extracellular space] <-> K+ [cytosol] + H+ [cytosol] + Zn2+ [extracellular space]. ZN2t4, encoded by Annotated_BL225C.CDS.8944.
- H2O [cytosol] + ATP [cytosol] + D-Ribose [extracellular space] -> H+ [cytosol] + Phosphate [cytosol] + ADP [cytosol] + D-Ribose [cytosol]. D-Ribose ABC transport (EC 3.6.3.17), encoded by (Annotated_BL225C.CDS.13071 or Annotated_BL225C.CDS.12474 or Annotated_BL225C.CDS.13036) and (Annotated_BL225C.CDS.11794 or Annotated_BL225C.CDS.13356 or Annotated_BL225C.CDS.12889 or Annotated_BL225C.CDS.10726 or Annotated_BL225C.CDS.12254 or Annotated_BL225C.CDS.12475 or Annotated_BL225C.CDS.13509 or Annotated_BL225C.CDS.11083 or Annotated_BL225C.CDS.13034 or Annotated_BL225C.CDS.12893 or Annotated_BL225C.CDS.13554) and (Annotated_BL225C.CDS.12912 or Annotated_BL225C.CDS.13508 or Annotated_BL225C.CDS.9524 or Annotated_BL225C.CDS.13033 or Annotated_BL225C.CDS.11043 or Annotated_BL225C.CDS.9502 or Annotated_BL225C.CDS.11795 or Annotated_BL225C.CDS.10102 or Annotated_BL225C.CDS.11084 or Annotated_BL225C.CDS.13069 or Annotated_BL225C.CDS.13249 or Annotated_BL225C.CDS.10725 or Annotated_BL225C.CDS.13751 or Annotated_BL225C.CDS.6411 or Annotated_BL225C.CDS.13555 or Annotated_BL225C.CDS.12255 or Annotated_BL225C.CDS.9490 or Annotated_BL225C.CDS.12345 or Annotated_BL225C.CDS.12477).
- H2O [cytosol] + ATP [cytosol] + D-Ribose [cytosol] -> H+ [cytosol] + Phosphate [cytosol] + ADP [cytosol] + D-Ribose [extracellular space]. D-ribose transport out via ABC system (EC 3.A.1.2.-), encoded by (Annotated_BL225C.CDS.13071 or Annotated_BL225C.CDS.12474 or Annotated_BL225C.CDS.13036) and (Annotated_BL225C.CDS.11794 or Annotated_BL225C.CDS.13356 or Annotated_BL225C.CDS.12889 or Annotated_BL225C.CDS.10726 or Annotated_BL225C.CDS.12254 or Annotated_BL225C.CDS.12475 or Annotated_BL225C.CDS.13509 or Annotated_BL225C.CDS.11083 or Annotated_BL225C.CDS.13034 or Annotated_BL225C.CDS.12893 or Annotated_BL225C.CDS.13554) and (Annotated_BL225C.CDS.12912 or Annotated_BL225C.CDS.13508 or Annotated_BL225C.CDS.9524 or Annotated_BL225C.CDS.13033 or Annotated_BL225C.CDS.11043 or Annotated_BL225C.CDS.9502 or Annotated_BL225C.CDS.11795 or Annotated_BL225C.CDS.10102 or Annotated_BL225C.CDS.11084 or Annotated_BL225C.CDS.13069 or Annotated_BL225C.CDS.13249 or Annotated_BL225C.CDS.10725 or Annotated_BL225C.CDS.13751 or Annotated_BL225C.CDS.6411 or Annotated_BL225C.CDS.13555 or Annotated_BL225C.CDS.12255 or Annotated_BL225C.CDS.9490 or Annotated_BL225C.CDS.12345 or Annotated_BL225C.CDS.12477).
- H2O [cytosol] + ATP [cytosol] + Cu2+ [cytosol] -> H+ [cytosol] + Phosphate [cytosol] + ADP [cytosol] + Cu2+ [extracellular space]. Copper export via ATPase (EC 3.6.3.-, 3.6.3.4, 3.A.3.-.-), encoded by (Annotated_BL225C.CDS.11264) or (Annotated_BL225C.CDS.11503 or Annotated_BL225C.CDS.10634 or Annotated_BL225C.CDS.11502).
- H2O [cytosol] + ATP [cytosol] + Cu2+ [extracellular space] -> H+ [cytosol] + Phosphate [cytosol] + ADP [cytosol] + Cu2+ [cytosol]. Copper transport via ABC system, encoded by (Annotated_BL225C.CDS.11264) or (Annotated_BL225C.CDS.11503 or Annotated_BL225C.CDS.10634 or Annotated_BL225C.CDS.11502).